One subsystem of Lactobacillus johnsonii strain UBA1158 (Tjmoutinho/Lactobacillus), a genome-scale metabolic model of Lactobacillus johnsonii: 4 reactions and 4 genes.
The model file names no subsystems; reactions are grouped by the subsystem or pathway that their identifiers have in BiGG, VMH, KEGG or MetaCyc, so a group may be only a fragment of its pathway.

reaction | equation | compartment | EC | gene rule | PMID
beta-Alanyl-N(pai)-methyl-L-histidine hydrolase | H2O + Anserine ⇌ beta-Alanine + 1-Methylhistidine | cytosol | 3.4.13.20, 3.4.13.5 | 33959_._341_._peg_._21 | -
N-Formyl-L-aspartate amidohydrolase | H2O + N-Formyl-L-aspartate ⇌ L-Aspartate + Formate | cytosol | 3.5.1.15, 3.5.1.8 | 33959_._341_._peg_._1399 | -
L-histidine carboxy-lyase (histamine-forming) | H+ + L-Histidine ⇌ CO2 + Histamine | cytosol | 4.1.1.22, 4.1.1.28 | 33959_._341_._peg_._1400 | -
5-Formiminotetrahydrofolate:L-glutamate N-formiminotransferase | L-Glutamate + 5-Formiminotetrahydrofolate ⇌ Tetrahydrofolate + N-Formimino-L-glutamate | cytosol | 2.1.2.5 | 33959_._341_._peg_._157 | -

Subsystem: Histidine metabolism